NGalacModel (HelgeMonsson/MasterThesis): Exchange and demand reactions
Organism: Escherichia coli str. K-12 substr. MG1655
331 reactions.

Boundary reactions, extracellular space, leaves the system: (R)-Propane-1,2-diol; (S)-Propane-1,2-diol; 1,4-alpha-D-glucan; 1,5-Diaminopentane; 2',3'-Cyclic AMP; 2',3'-Cyclic CMP; 2',3'-Cyclic GMP; 2',3'-Cyclic UMP; 2,3-diaminopropionate; Meso-2,6-Diaminoheptanedioate; 2-Dehydro-3-deoxy-D-gluconate; 2 Deoxy D glucose; 3,4-Dihydroxyphenylacetaldehyde; 3 AMP; 3 CMP; Guanosine 3 phosphate; 3-hydroxycinnamic acid; 3-Hydroxypropanoate; 3-(3-hydroxy-phenyl)propionate; 3 UMP; 4-Aminobutanoate; 4-aminobenzoyl-glutamate; 4-Hydroxyphenylacetaldehyde; 5-Dehydro-D-gluconate; 5-Methylthio-D-ribose; L-alanine-D-glutamate-meso-2,6-diaminoheptanedioate-D-alanine; L-alanine-D-glutamate-meso-2,6-diaminoheptanedioate; L-alanine-D-glutamate; L-alanine-L-glutamate; Acetate; Acetoacetate; Acetaldehyde; N-Acetyl-D-galactosamine 1-phosphate; N-Acetyl-D-galactosamine; N-Acetyl-D-glucosamine 1-phosphate; N-Acetyl-D-glucosamine; N-Acetyl-D-mannosamine; N-Acetylmuramate; N-Acetylneuraminate; O-Acetyl-L-serine; Adenine; Adenosine; Adenosylcobalamin; Silver; Agmatine; 2-Oxoglutarate; Beta-Alanine; D-Alanine; L-Alanine; D-Alanyl-D-alanine; D-Allose; Allantoin; AMP; N-Acetyl-D-glucosamine(anhydrous)N-Acetylmuramic acid; L-Arabinose; Arbutin; Aerobactin minus Fe3; Aerobactin; L-Arginine; L-Ascorbate; L-Asparagine; Arsenite; L-Aspartate; Biotin; Butyrate (n-C4:0); Butanesulfonate; Cobinamide; Cob(I)alamin; Cadmium; Cellobiose; Cys Gly; Methane; Choline; N,N'-diacetylchitobiose; Citrate; Chloramphenicol; CMP; Coprogen; Coprogen unloaded (no Fe(III)); D-Carnitine; L-Carnitine; Cesium ion; Cytosine; Cu+; Hydrogen cyanide; Cyanate; D-Cysteine; L-Cysteine; Cytidine; Deoxyadenosine; DAMP; Decanoate (n-C10:0); DCMP; Deoxycytidine; Dodecanoate (n-C12:0); DGMP; Deoxyguanosine; Dihydroxyacetone; 2,3-Dihydroxypropane-1-sulfonate; DIMP C10H12N4O7P; Deoxyinosine; Dimethyl sulfide; Dimethyl sulfoxide; Dopamine; Doxorubicin; DTMP; DUMP; Deoxyuridine; D-Xylonate; (enterobacterial common antigen)x4 core oligosaccharide lipid A; Phosphoethanolamine KDO(2)-lipid (A); Enterochelin; Ethanolamine; Ethanesulfonate; Ethanol; D-Fructose 6-phosphate; Flavin adenine dinucleotide oxidized; Formaldehyde; Fe(III)dicitrate; Ferric 2,3-dihydroxybenzoylserine; Fe(III)hydroxamate; Fe(III)hydoxamate, unloaded; Ferrichrome; Ferrichrome minus Fe(III); Fe-enterobactin; Generic ferrioxamine-Fe-III; Ferroxamine minus Fe(3); FMN; Formate; D-Fructose; Fructoselysine; D-Fructuronate; L-Fucose; Fumarate; Fusidic acid; D-Glucose 1-phosphate; Sn-Glycero-3-phosphocholine; Sn-Glycero-3-phosphoethanolamine; Glycerophosphoglycerol; Sn-Glycero-3-phospho-1-inositol; Glycerophosphoserine; D-Glucose 6-phosphate; Alpha-D-Galactose 1-phosphate; Beta D-Galactose; D-Galactarate; D-Galactonate; L-Galactonate; Galactitol; D-Galacturonate; D-Glucosamine 6-phosphate.

Boundary reactions, extracellular space, leaves the system: D-Glucosamine; Gamma-butyrobetaine; GDP; D-Glucose; D-Gluconate; D-Glucarate; D-Glucuronate 1-phosphate; D-Glucuronate; L-Glutamine; L-Glutamate; Glycine; D-Glyceraldehyde; Glycine betaine; Glycerol 2-phosphate; Glycerol 3-phosphate; (R)-Glycerate; Glycerol; Glycolate; GMP; Guanosine; Oxidized glutathione; Reduced glutathione; GTP; Guanine; Hydrogen; Hydrogen peroxide; Hydrogen sulfide; Hepta-acylated core oligosaccharide lipid A (E. coli); Hepta-acylated KDO(2)-lipid (A); Hexadecanoate (n-C16:0); Hexadecenoate (n-C16:1); Mercury charged 2; L-Histidine; L-Homoserine; Hexanoate (n-C6:0); Hypoxanthine; L-Idonate; L-Isoleucine; IMP; Indole; Myo-Inositol; Inosine; Isethionic acid; D-Lactate; L-Lactate; Lactose; L-Leucine; Lipoate; L-Lysine; L-Lyxose; D-Malate; L-Malate; Maltose; Maltohexaose; Maltopentaose; Maltotriose; Maltotetraose; D-Mannose 6-phosphate; D-Mannose; 2(alpha-D-Mannosyl)-D-glycerate; Melibiose; Methanol; Methylphosphonic acid; D-Methionine; L-Methionine; 1-O-methyl-Beta-D-glucuronate; L-methionine-R-sulfoxide; L-Methionine Sulfoxide; Minocycline; Myo-Inositol hexakisphosphate; S-Methyl-L-methionine; D-Mannitol; Methanesulfonate; (2R,4S)-2-methyl-2,3,3,4-tetrahydroxytetrahydrofuran; Nitrous oxide; Nicotinate; NMN; Nitrite; Nitrate; Nitric oxide; Novobiocin; Superoxide anion; Octadecanoate (n-C18:0); Octadecenoate (n-C18:1); Octanoate (n-C8:0); Ornithine; Orotate; Phenylacetaldehyde; Phenethylamine; L-Phenylalanine; Protoheme; (R)-Pantothenate; Propionate (n-C3:0); Propanal; Phenylpropanoate; Phosphonate; L-Proline; L-Prolinylglycine; Psicoselysine; O-Phospho-L-serine; Putrescine; Pyridoxamine; Pyridoxal; Pyridoxine; Pyruvate; Quinate; Alpha-D-Ribose 5-phosphate; Rifampin; D-Ribose; L-Rhamnose; D-Sorbitol; D-Serine; L-Serine; Shikimate; Sulfur dioxide; Sulfite; Spermidine; Sulphoquinovose; Succinate; Sucrose; Sulfoacetate; D-tartrate; L-tartrate; Taurine; Thiocyanate; Thiamin; L-Threonine; L-Threonine O-3-phosphate; Thymine; Thymidine; Trimethylamine; Trimethylamine N-oxide; Trehalose; L-Tryptophan; Thiosulfate; Tetradecanoate (n-C14:0); Tetradecenoate (n-C14:1); Tetracycline; Tyramine; L-Tyrosine; Phosphotyrosine; UDP-N-acetyl-D-glucosamine; UDP-N-acetyl-D-galactosamine; UDPglucose; UDPgalactose; UDP-D-glucuronate; UMP; Uracil; Urate; Urea.

Boundary reactions, extracellular space, leaves the system: Uridine; L-Valine; Xanthine; Xanthosine 5'-phosphate; Xanthosine; D-Xylose; L-Xylulose.

Boundary reactions, extracellular space, both ways: Calcium; Chloride; CO2; Co2+; Copper; Fe2+; Fe3+; D-Galactose; H2O; H+; Potassium; Magnesium; Manganese; Molybdate; Sodium; Ammonium; Nickel; O2; Phosphate; Selenate; Selenite; Sulfate; Tungstate; Zinc.